Vitamin B6 metabolism in Cyanobacterium aponinum PCC 10605
Subsystem of KBase model GCF_000317675.1, a genome-scale metabolic model of Cyanobacterium aponinum PCC 10605. It holds 7 reactions and 9 genes.
The model file names no subsystems; reactions are grouped by the subsystem or pathway that their identifiers have in BiGG, VMH, KEGG or MetaCyc, so a group may be only a fragment of its pathway.

- 1-deoxy-D-xylulose5-phosphate + 3-Amino-2-oxopropyl phosphate -> 2 H2O + Phosphate + H+ + Pyridoxine phosphate in the cytosol. pyridoxine 5'-phosphate synthase (EC 2.6.99.2), encoded by CYAN10605_RS10650.
- O2 + Pyridoxine phosphate -> Pyridoxal phosphate + H2O2 in the cytosol. Pyridoxine 5-phosphate:oxygen oxidoreductase (deaminating) (EC 1.4.3.5), encoded by CYAN10605_RS07335 and CYAN10605_RS01495 and CYAN10605_RS10480.
- H2O + NAD + D-Erythrose4-phosphate -> NADH + 2 H+ + 4-Phosphoerythronate in the cytosol. D-erythrose 4-phosphate:NAD+ oxidoreductase (EC 1.2.1.72), encoded by CYAN10605_RS00450 and CYAN10605_RS03075.
- H2O + O2 + Pyridoxamine phosphate -> NH3 + Pyridoxal phosphate + H2O2 in the cytosol. Pyridoxamine-5'-phosphate:oxygen oxidoreductase (deaminating) (EC 1.4.3.5), encoded by CYAN10605_RS01495 and CYAN10605_RS07335 and CYAN10605_RS10480.
- NAD + 4-(Phosphonooxy)-threonine <-> NADH + H+ + 2-Amino-3-oxo-4-phosphonooxybutyrate in the cytosol. NAD-dependent threonine 4-phosphate dehydrogenase (EC 1.1.1.262), encoded by CYAN10605_RS14750.
- H2O + 4-(Phosphonooxy)-threonine -> Phosphate + 4-Hydroxy-L-threonine in the cytosol. O-Phospho-4-hydroxy-L-threonine phospho-lyase (adding water) (EC 4.2.3.1), encoded by CYAN10605_RS11030 and CYAN10605_RS14255.
- L-Glutamine + Glyceraldehyde3-phosphate + D-Ribulose5-phosphate -> 3 H2O + Phosphate + Pyridoxal phosphate + L-Glutamate + H+ in the cytosol. Pyridoxal 5-phosphate synthase, no gene assigned.

Genes: CYAN10605_RS10650, CYAN10605_RS00450, CYAN10605_RS03075, CYAN10605_RS01495, CYAN10605_RS07335, CYAN10605_RS10480, CYAN10605_RS14750, CYAN10605_RS11030, CYAN10605_RS14255